# Protein export - Coxiella burnetii RSA 493
KEGG pathway cbu03060
Organism: Coxiella burnetii RSA 493 (Prokaryotes > Bacteria > other Gammaproteobacteria > Coxiella)
Projected from a reference pathway through KEGG orthologs, so not all of it need apply to this organism.
Class: Genetic Information Processing > Folding, sorting and degradation

The protein export is the active transport of proteins from the cytoplasm to the exterior of the cell, or to the periplasmic compartment in Gram-negative bacteria. The sec dependent pathway is the general protein export system that transports newly synthesized proteins into or across the cell membrane. The translocation channel is formed from a conserved trimeric membrane protein complex, called the Sec61/SecY complex. The twin-arginine translocation (Tat) pathway is another protein transport system that transports folded proteins in bacteria, archaea, and chloroplasts. Many Tat systems comprise three functionally different membrane proteins, TatA, TatB, and TatC, but TatA and TatE seem to have overlapping functions, with TatA having by far the more important role.

Genes:
secY (CBU_0258): protein translocase subunit [K03076]
secE (CBU_0224): protein translocase subunit [K03073]
secG (CBU_1449): protein translocase subunit SecG [K03075]
secD (CBU_1142): protein translocase subunit SecD [K03072]
secF (CBU_1141): protein translocase subunit SecF [K03074]
yajC (CBU_1143): protein translocase subunit YajC [K03210]
yidC (CBU_1920): 60 kDa inner membrane protein [K03217]
secA (CBU_0147): protein translocase subunit [K03070; EC 7.4.2.8]
secB (CBU_1519): protein-export chaperone SecB [K03071]
ffh (CBU_0450): signal recognition particle subunit FFH/SRP54 [K03106; EC 3.6.5.4]
ftsY (CBU_1903): cell division protein [K03110]
lepB-2 (CBU_1504): signal peptidase I [K03100; EC 3.4.21.89]
lepB-1 (CBU_1099): signal peptidase I [K03100; EC 3.4.21.89]
lspA (CBU_0397): lipoprotein signal peptidase [K03101; EC 3.4.23.36]
